One subsystem of AGORA2 Acinetobacter johnsonii CIP 64 6, a genome-scale metabolic model of Acinetobacter johnsonii CIP 64 6, version 2.01: 23 reactions and 29 genes.

reaction | equation | compartment | EC | gene rule | PMID
succinate dehyrdogenase | FADH2 + Ubiquinone-8 <=> FAD + Ubiquinol-8 | cytosol | 1.3.99.1 | (F986_RS12355 and (WP_004695556.1 or F986_RS12350)) or F986_RS12340 or F986_RS12345 | -
3-Carboxy-1-hydroxypropyl-ThPP:lipoamide | 3-Carboxy-1-hydroxypropyl-ThPP + lipoamide <=> S-Succinyldihydrolipoamide + Thiamine diphosphate | cytosol | 1.2.4.2 | 1217663.3.1811_11.peg or 1217663.3.1812_12.peg or 1217663.3.1813_13.peg | -
2-oxoglutarate dehydrogenase | 2-Oxoglutarate + H+ + Thiamine diphosphate => 3-Carboxy-1-hydroxypropyl-ThPP + CO2 | cytosol | 1.2.4.2 | 1217663.3.1811_11.peg or 1217663.3.1812_12.peg or 1217663.3.1813_13.peg | -
Aconitase | Citrate <=> Isocitrate | cytosol | 4.2.1.3 | - | -
aconitase (half-reaction B, Isocitrate hydro-lyase) | cis-Aconitate + H2O <=> Isocitrate | cytosol | 4.2.1.3 | F986_RS14990 or ((WP_004692391.1 or F986_RS03955) and F986_RS14990) | -
Isocitrate Dehydrogenase (NADP) | Isocitrate + NADP+ => 2-Oxoglutarate + CO2 + NADPH | cytosol | 1.1.1.42 | 1217663.3.2444_10.peg or 1217663.3.2444_10.peg or 1217663.3.2451_7.peg | -
Isocitrate lyase | Isocitrate => glyoxylate + Succinate | cytosol | 4.1.3.1 | 1217663.3.1849_41.peg | -
succinate dehydrogenase | FAD + Succinate <=> FADH2 + Fumarate | cytosol | 1.3.5.2 | - | -
fumarate reductase | Fumarate + Ubiquinol-8 => Ubiquinone-8 + Succinate | cytosol | 1.3.99.1 | - | -
succinate dehydrogenase (irreversible) | Ubiquinone-8 + Succinate => Fumarate + Ubiquinol-8 | cytosol | 1.3.5.2 | 1217663.3.1806_29.peg or 1217663.3.1807_33.peg | -
Fumarase | Fumarate + H2O <=> L-malate | cytosol | 4.2.1.2 | 1217663.3.142_34.peg or 1217663.3.631_36.peg | -
(S)-Malate:FAD oxidoreductase, irreversible | FAD + L-malate => FADH2 + Oxaloacetate | cytosol | - | WP_004696642.1 or F986_RS15305 | -
citrate synthase | Acetyl-CoA + H2O + Oxaloacetate => Citrate + CoA + H+ | cytosol | 2.3.3.1, 2.3.3.16, 2.3.3.3 | - | -
aconitase (half-reaction A, Citrate hydro-lyase) | Citrate <=> cis-Aconitate + H2O | cytosol | 4.2.1.3 | F986_RS14990 or ((WP_004692391.1 or F986_RS03955) and F986_RS14990) | -
Oxaloacetate synthase, reversible | Citrate + CoA + H+ <=> Acetyl-CoA + H2O + Oxaloacetate | cytosol | 2.3.3.1, 2.3.3.3, 4.1.3.7 | 1217663.3.1805.peg | -
Malate Dehydrogenase | L-malate + NAD+ <=> H+ + NADH + Oxaloacetate | cytosol | 1.1.1.299, 1.1.1.37 | 1217663.3.3048_38.peg | -
ITP oxaloacetate carboxy lyase adding ITP phosphoenolpyruvate forming, irreversible | ITP(3-) + Oxaloacetate => CO2 + IDP(3-) + Phosphoenolpyruvate | cytosol | - | F986_RS17070 or WP_004697629.1 | -
Malate dehydrogenase (ubiquinone 8 as acceptor) | L-malate + Ubiquinone-8 => Oxaloacetate + Ubiquinol-8 | cytosol | 1.1.5.4 | 1217663.3.2397_40.peg | -
Malate dehydrogenase (menaquinone 8 as acceptor) | L-malate + Menaquinone 8 => Menaquinol 8 + Oxaloacetate | cytosol | 1.1.5.4 | 1217663.3.2397_40.peg | -
malic enzyme (NAD) | L-malate + NAD+ => CO2 + NADH + Pyruvate | cytosol | 1.1.1.38 | F986_RS00810 or WP_004684395.1 | -
succinate dehydrogenase (irreversible) (menaquinone8) | Menaquinone 8 + Succinate => Fumarate + Menaquinol 8 | cytosol | - | 1217663.3.1806_29.peg or 1217663.3.1807_33.peg | -
succinyl-CoA synthetase (ADP-forming) | ATP + CoA + Succinate <=> ADP + phosphate + Succinyl-CoA | cytosol | 6.2.1.5 | 1217663.3.1814_21.peg or 1217663.3.1815_20.peg | -
succinyl-CoA:enzyme N6-(dihydrolipoyl)lysine S-succinyltransferase, irreversible | dihydrolipoamide + Succinyl-CoA => S-Succinyldihydrolipoamide + CoA | cytosol | - | 1217663.3.1811_11.peg or 1217663.3.1812_12.peg or 1217663.3.1813_13.peg | -

Genes: 1217663.3.1811_11.peg, 1217663.3.1812_12.peg, 1217663.3.1813_13.peg, F986_RS14990, WP_004692391.1, F986_RS03955, 1217663.3.142_34.peg, 1217663.3.631_36.peg, 1217663.3.2444_10.peg, 1217663.3.2451_7.peg, 1217663.3.1849_41.peg, WP_004696642.1, F986_RS15305, 1217663.3.3048_38.peg, 1217663.3.2397_40.peg, F986_RS00810, WP_004684395.1, F986_RS17070, WP_004697629.1, 1217663.3.1805.peg, F986_RS12355, WP_004695556.1, F986_RS12350, F986_RS12340, F986_RS12345, 1217663.3.1806_29.peg, 1217663.3.1807_33.peg, 1217663.3.1814_21.peg, 1217663.3.1815_20.peg

Subsystem: Citric acid cycle